One subsystem of Model Exported from COBRA Toolbox (ZenglerLab/Thauera), a genome-scale metabolic model of an organism or community that the file does not name: 3 reactions and 5 genes.

1. Sulfate adenylyltransferase, EC 2.7.7.4
   H+ + ATP + Sulfate → Diphosphate + Adenosine 5'-phosphosulfate  (unknownCompartment1)
   Genes: TMZ1T_RS03875 or (TMZ1T_RS06865 and TMZ1T_RS03870) or TMZ1T_RS06870

2. Adenosine 5'-phosphosulfate reductase;, EC 1.8.4.10
   Reduced thioredoxin + Adenosine 5'-phosphosulfate → 2 H+ + Sulfite + Oxidized thioredoxin + AMP  (unknownCompartment1)
   Genes: TMZ1T_RS03880

3. FMNH2 dependent monooxygenase
   O2 + Taurine + Reduced FMN → H+ + Sulfite + Aminoacetaldehyde + H2O + FMN  (unknownCompartment1)

Genes: TMZ1T_RS03880, TMZ1T_RS03875, TMZ1T_RS06865, TMZ1T_RS03870, TMZ1T_RS06870

Subsystem: Sulfur Metabolism